Glucosinolate biosynthesis in Geobacillus sp. (strain Y412MC61)
Subsystem of Path2Models BMID000000141222, a genome-scale metabolic model of Geobacillus sp. (strain Y412MC61). It holds 4 reactions and 4 genes.
The model assigns no subsystems; reactions are grouped by the KEGG pathway of their KEGG reaction, so a group may be only a fragment of its pathway. Arrows are two-way because the pipeline did not curate directions.

1. L-methionine:2-oxo-acid aminotransferase, EC 2.6.1.-, 2.6.1.88
   4-methylthio-2-oxobutanoate + an L-amino acid <=> a 2-oxocarboxylate + L-methionine zwitterion  (intracellular)
   Genes: MetaCyc_GI3L_3121_MONOMER

2. L-Valine:2-oxoglutarate aminotransferase, EC 2.6.1.42, 2.6.1.6
   3-methyl-2-oxobutanoate + L-glutamate <=> L-valine zwitterion + 2-oxoglutarate  (intracellular)
   Genes: GYMC61_0853 or GYMC61_0262 or MetaCyc_GI3L_905_MONOMER

3. L-Isoleucine:2-oxoglutarate aminotransferase, EC 2.6.1.42, 2.6.1.67
   2-oxoglutarate + L-isoleucine zwitterion <=> (S)-3-methyl-2-oxovalerate + L-glutamate  (intracellular)
   Genes: GYMC61_0853 or GYMC61_0262 or MetaCyc_GI3L_905_MONOMER

4. L-Leucine:2-oxoglutarate aminotransferase, EC 2.6.1.42, 2.6.1.6, 2.6.1.67
   4-methyl-2-oxopentanoate + L-glutamate <=> L-leucine zwitterion + 2-oxoglutarate  (intracellular)
   Genes: GYMC61_0853 or GYMC61_0262 or MetaCyc_GI3L_905_MONOMER